Glyoxylate and dicarboxylate metabolism in Salmonella enterica subsp enterica serovar Heidelberg str 41579
Subsystem of AGORA2 Salmonella enterica subsp enterica serovar Heidelberg str 41579, a genome-scale metabolic model of Salmonella enterica subsp enterica serovar Heidelberg str 41579, version 2.01. It holds 13 reactions and 35 genes.

reaction | equation | compartment | EC | gene rule | PMID
2H3OGL: 2-Hydroxy-3-oxoadipate glyoxylate-lyase (carboxylating) | 2-Hydroxy-3-oxoadipate + CO2 ⇌ 2-Oxoglutarate + glyoxylate + H+ | cytosol | - | SEEH1579_RS30485 | -
GLXCL: glyoxalate carboligase | 2 glyoxylate + H+ → 2-Hydroxy-3-oxopropanoate + CO2 | cytosol | 4.1.1.47 | WP_001096865.1 or SEEH1579_RS26705 | -
HPYRI: hydroxypyruvate isomerase | 3-hydroxypyruvate ⇌ 2-Hydroxy-3-oxopropanoate | cytosol | 5.3.1.22 | WP_000943590.1 or SEEH1579_RS47665 or SEEH1579_RS26710 or WP_001136888.1 | -
TRSAR: tartronate semialdehyde reductase irreversible | 2-Hydroxy-3-oxopropanoate + H+ + NADH → D-glycerate + NAD+ | cytosol | - | (WP_000178106.1 or WP_000765810.1 or SEEH1579_RS26715 or SEEH1579_RS37355) or (WP_000178106.1 or WP_000765810.1 or SEEH1579_RS26715 or SEEH1579_RS37355) | -
GLYCK2: Glycerate Kinase | ATP + D-glycerate → D-Glycerate 2-phosphate + ADP + H+ | cytosol | 2.7.1.165, 2.7.1.31 | SEEH1579_RS34505 or SEEH1579_RS35560 | -
TRSARry: tartronate semialdehyde reductase, NADP | 2-Hydroxy-3-oxopropanoate + H+ + NADPH ⇌ D-glycerate + NADP+ | cytosol | 1.1.1.60 | (WP_000765810.1 or WP_000178106.1 or SEEH1579_RS37355 or SEEH1579_RS26715) or (WP_000765810.1 or WP_000178106.1 or SEEH1579_RS37355 or SEEH1579_RS26715) | -
GLXO1: Glyoxylate Oxidase | glyoxylate + H2O + NAD+ → 2 H+ + NADH + oxalate(2-) | cytosol | - | WP_001097680.1 or WP_000183988.1 or WP_000153505.1 or SEEH1579_RS44745 | -
GLXS: Glyoxylate synthase, reversible | CoA + H+ + L-malate ⇌ Acetyl-CoA + glyoxylate + H2O | cytosol | 2.3.3.9 | 1124937.3.3995_44.peg | -
FORAMD: formamidase | Formamide + H2O → Formate + Ammonium | cytosol | 3.5.1.49 | - | -
FDH: Formate Dehydrogenase | Formate + NAD+ → CO2 + NADH | cytosol | 1.2.1.2 | SEEH1579_RS36145 or (SEEH1579_RS0124420 or SEEH1579_RS0124425) or SEEH1579_RS36150 or (SEEH1579_RS0124095 or SEEH1579_RS0124100) or SEEH1579_RS31645 or SEEH1579_RS31640 or SEEH1579_RS31635 | -
LCARS: lacaldehyde reductase (S-propane-1,2-diol forming) | H+ + (S)-lactaldehyde + NADH ⇌ (S)-propane-1,2-diol + NAD+ | cytosol | 1.1.1.77 | (SEEH1579_RS47990 or WP_000013557.1 or WP_000009250.1) or (WP_000013557.1 or SEEH1579_RS47990 or WP_000009250.1) | -
PGLYCP: Phosphoglycolate Phosphatase | 2-phosphonatoglycolate(3-) + H2O → glycolate + phosphate | cytosol | 3.1.3.18 | WP_000359657.1 or SEEH1579_RS41580 | -
TARTD: L(+)-tartrate dehydratase | L-tartrate → H2O + Oxaloacetate | cytosol | 4.2.1.32 | SEEH1579_RS38700 or (SEEH1579_RS27900 or SEEH1579_RS38695) | -

Genes: SEEH1579_RS30485, SEEH1579_RS36145, SEEH1579_RS0124420, SEEH1579_RS0124425, SEEH1579_RS36150, SEEH1579_RS0124095, SEEH1579_RS0124100, SEEH1579_RS31645, SEEH1579_RS31640, SEEH1579_RS31635, WP_001096865.1, SEEH1579_RS26705, WP_001097680.1, WP_000183988.1, WP_000153505.1, SEEH1579_RS44745, 1124937.3.3995_44.peg, SEEH1579_RS34505, SEEH1579_RS35560, WP_000943590.1, SEEH1579_RS47665, SEEH1579_RS26710, WP_001136888.1, SEEH1579_RS47990, WP_000013557.1, WP_000009250.1, WP_000359657.1, SEEH1579_RS41580, SEEH1579_RS38700, SEEH1579_RS27900, SEEH1579_RS38695, WP_000178106.1, WP_000765810.1, SEEH1579_RS26715, SEEH1579_RS37355